iIA409_La_W_Cu_mxalafor_bd_faeii_unbd (mkulyashov/20ZR_CS_GSM_model_mSystems): genome-scale metabolic model of an organism or community that the file does not name
File iIA409_La_W_Cu_mxalafor_bd_faeii_unbd.xml in the GitHub repository mkulyashov/20ZR_CS_GSM_model_mSystems.

The model has 446 reactions, 430 metabolites and 409 genes. Metabolites by compartment: cytosol 389, periplasm 27, extracellular space 14.
The model file names no subsystems; reactions are grouped by the subsystem or pathway that their identifiers have in BiGG, VMH, KEGG or MetaCyc, so a group may be only a fragment of its pathway.

Subsystems (reactions, genes):
- Reactions with no subsystem: 91, 67
- Cofactor and Prosthetic Group Biosynthesis: 48, 44
- Transport: 34, 71
- Exchange and demand reactions: 22, 0
- Nucleotide Salvage Pathway: 21, 13
- Fatty acid biosynthesis: 20, 6
- Purine and Pyrimidine Biosynthesis: 19, 17
- Cell Envelope Biosynthesis: 18, 16
- Glycolysis / Gluconeogenesis: 13, 16
- Lipopolysaccharide Biosynthesis / Recycling: 12, 13
- Threonine and Lysine Metabolism: 11, 13
- Histidine metabolism: 9, 11
- Tyrosine, Tryptophan, and Phenylalanine Metabolism: 9, 11
- Pentose phosphate pathway: 8, 9
- Valine, leucine, and isoleucine metabolism: 8, 7
- Arginine and proline metabolism: 8, 9
- Citric Acid Cycle: 7, 15
- Folate Metabolism: 6, 7
- Cysteine Metabolism: 6, 10
- Phenylalanine, tyrosine and tryptophan biosynthesis: 6, 5
- Alternate Carbon Metabolism: 5, 8
- Methionine Metabolism: 5, 6
- Nitrogen metabolism: 4, 6
- Biosynthesis of steroids: 4, 5
- Riboflavin metabolism: 4, 4
- Glycine and Serine Metabolism: 3, 3
- Glycine, serine and threonine metabolism: 3, 2
- Alanine and Aspartate Metabolism: 3, 4
- Pyruvate metabolism: 2, 2
- Glycine, serine and threonine metabolism;Lysine biosynthesis: 2, 2
- Amino Acid Metabolism: 2, 3
- Cholesterol metabolism: 2, 2
- Sterol Metabolism: 2, 1
- Oxidative Phosphorylation: 2, 4
- Membrane Lipid Metabolism: 2, 4
- Lysine metabolism: 2, 0
- Methane metabolism: 1, 5
- Central Metabolism: 1, 1
- Glutamate metabolism;Nitrogen metabolism: 1, 1
- Pyrimidine metabolism: 1, 2
- Biosynthesis of unsaturated fatty acids: 1, 3
- Glycerophospholipid metabolism: 1, 0
- Starch and sucrose metabolism: 1, 1
- Photosynthesis: 1, 1
- Murein Recycling: 1, 1
- Nucleotides: 1, 1
- Glutamate metabolism;Glutathione metabolism: 1, 1
- Glutamate metabolism: 1, 1
- Purine metabolism (De novo): 1, 1
- Amino acids and related molecules: 1, 2
- Folate biosynthesis: 1, 1
- Lysine biosynthesis: 1, 0
- NAD Metabolism: 1, 1
- Porphyrin and chlorophyll metabolism: 1, 1
- ROS Detoxification: 1, 1
- Fatty Acid Metabolism: 1, 1
- TCA cycle: 1, 4
- Transport, extracellular: 1, 0
- Energy Metabolism: 1, 2

Biomass reaction biomass objective function: 110 H2O + 110.055 ATP + 0.002 NADH + 0.002 NAD+ + 0.7 formate + 0.02 acetate + 0.00022 coenzyme A + 0.0001 acetyl-CoA + 0.001 AMP + 0.0011 D-ribulose 5-phosphate + 0.003 D-fructose 6-phosphate + 0.036 D-ribose + 0.001 fructose-1,6-bisphosphate + 0.029 PPPi + 0.003 dihydroxyacetone phosphate + 0.003 3-phospho-D-glycerate + 0.001 D-glycerate + 0.003 2-phospho-D-glycerate + 0.005 phosphoenolpyruvate + 0.002 D-glucose 6-phosphate + 0.001 NADP+ + 0.001 NADPH + 0.00015 6-phospho D-gluconate + 3e-06 2-dehydro-3-deoxy-D-gluconate-6-phosphate + 0.015 pyruvate + 0.004 (S)-malate + 0.194 L-serine + 0.339 glycine + 0.00022 tetrahydrofolate + 0.487 L-glutamate + 0.409 L-aspartate + 0.001 fumarate + 0.229 L-threonine + 0.366 L-alanine + 0.203 L-isoleucine + 0.149 L-arginine + 0.002 succinate + 0.05 UTP + 0.15 L-glutamine + 0.047 CTP + 0.002 dCTP + 0.022 D-arabinose + 0.001 lipid IVA + 0.001 Kdo2-lipid A + 0.329 palmitate + 0.002 stearate + 0.007 dipalmitoyl phosphatidate + 0.008 maltose + 0.026 sucrose + 0.45 alpha-D-glucose + 0.005 beta-D-galactose + 0.01 squalene + 0.025 lanosterol + 0.106 Ectoine C6H12N2O2 + 0.053 N-acetylmuramoyl-L-alanyl-D-glutamyl-meso-2,6-diaminopimelyl-D-alanyl-D-alanine-diphosphoundecaprenol + 0.024 L-cysteine + 0.001 citrate + 0.00022 glutathione + 0.0021 dATP + 0.002 dGTP + 0.047 GTP + 0.00022 S-adenosyl-L-methionine + 0.093 L-methionine + 0.00022 biotin + 0.078 L-histidine + 0.332 L-leucine + 0.278 L-valine + 0.0021 dTTP + 0.111 L-tyrosine + 0.171 L-phenylalanine + 0.072 L-tryptophan + 0.119 L-asparagine + 0.182 L-lysine + 0.161 L-proline + 0.00022 riboflavin + 0.00022 FMN + 0.00022 FAD + 0.00022 FMNH2 + 6.3e-08 dialurate + 6.3e-08 coenzyme B12 + 0.0059 Fe2+ + 0.00022 protoheme IX + 0.059 phosphatidylglycerol + 0.002 1,2-dipalmitoyl-phosphatidylserine + 0.086 phosphatidylethanolamine + 0.01 myristate + 0.07 Mg2+ + 0.01 copper + 0.004 lactate + 0.01 Tungstate + 0.01 Lanthanum+3 => 110 H+ + 110 ADP + 110 phosphate